One subsystem of Path2Models BMID000000141542, a genome-scale metabolic model of Brucella suis (strain ATCC 23445 / NCTC 10510): 13 reactions and 18 genes.
The model assigns no subsystems; reactions are grouped by the KEGG pathway of their KEGG reaction, so a group may be only a fragment of its pathway. Arrows are two-way because the pipeline did not curate directions.

reaction | equation | compartment | EC | gene rule | PMID
3-Hydroxypropionyl-CoA hydro-lyase | H2O + acryloyl-CoA(4-) <=> 3-hydroxypropanoyl-CoA(4-) | intracellular | 4.2.1.116, 4.2.1.17 | BSUIS_A2022 or BSUIS_B0785 or MetaCyc_GJIC_2013_MONOMER | -
R03158 | H(+) + CoA + 3-hydroxypropanoate <=> 3-hydroxypropanoyl-CoA(4-) + H2O | intracellular | 3.1.2.4 | MetaCyc_GJIC_785_MONOMER | -
(R)-Pantoate:beta-alanine ligase (AMP-forming) | H(+) + diphosphate(3-) + AMP + (R)-pantothenate <=> beta-alanine zwitterion + ATP + (R)-pantoate | intracellular | 6.3.2.1 | BSUIS_A0360 or MetaCyc_GJIC_357_MONOMER | -
L-Alanine:3-oxopropanoate aminotransferase | 3-oxopropanoate + L-alanine zwitterion <=> beta-alanine zwitterion + pyruvate | intracellular | 2.6.1.18 | BSUIS_B0918 or MetaCyc_GJIC_2921_MONOMER | -
L-aspartate 1-carboxy-lyase (beta-alanine-forming) | H(+) + L-aspartate(1-) <=> CO(2) + beta-alanine zwitterion | intracellular | 4.1.1.11, 4.1.1.15 | BSUIS_B0344 | -
3-aminopropanal:NAD+ oxidoreductase | H2O + 3-ammoniopropanal + NAD(+) <=> 2 H(+) + NADH(2-) + beta-alanine zwitterion | intracellular | 1.2.1.-, 1.2.1.19, 1.2.1.3, 1.2.1.5, 1.2.1.8 | BSUIS_A0203 or BSUIS_A0209 or BSUIS_B0901 or BSUIS_B1009 | -
beta-alanine:2-oxoglutarate aminotransferase | 3-oxopropanoate + L-glutamate <=> beta-alanine zwitterion + 2-oxoglutarate | intracellular | 2.6.1.19, 2.6.1.55 | BSUIS_B0918 | -
4-aminobutanal:NAD+ 1-oxidoreductase | H2O + 4-ammoniobutanal + NAD(+) <=> 2 H(+) + NADH(2-) + 4-aminobutanoate | intracellular | 1.2.1.-, 1.2.1.19, 1.2.1.3 | BSUIS_A0203 or BSUIS_A0209 or BSUIS_B0901 or BSUIS_B1009 | -
3-Oxopropanoate:NAD+ oxidoreductase (decarboxylating, CoA-acetylating) | CoA + 3-oxopropanoate + NAD(+) <=> NADH(2-) + CO(2) + acetyl-CoA(4-) | intracellular | 1.2.1.-, 1.2.1.18, 1.2.1.27 | BSUIS_B1309 or MetaCyc_GJIC_3312_MONOMER | -
3-Oxopropanoate:NADP+ oxidoreductase (decarboxylating, CoA-acetylating) | CO(2) + acetyl-CoA(4-) + NADPH <=> CoA + 3-oxopropanoate + NADP(+) | intracellular | 1.2.1.-, 1.2.1.18 | BSUIS_B1309 | -
3-hydroxypropanoate:NAD+ oxidoreductase | H(+) + NADH(2-) + 3-oxopropanoate <=> NAD(+) + 3-hydroxypropanoate | intracellular | 1.1.1.59 | MetaCyc_GJIC_2953_MONOMER | -
5,6-Dihydrouracil:NAD+ oxidoreductase | H(+) + NADH(2-) + uracil <=> 5,6-dihydrouracil + NAD(+) | intracellular | 1.3.1.1 | MetaCyc_GJIC_304_MONOMER | -
5,6-Dihydrouracil amidohydrolase | H2O + 5,6-dihydrouracil <=> H(+) + N-carbamoyl-beta-alaninate | intracellular | 3.5.2.2 | BSUIS_A0302 | -

Genes: BSUIS_A0302, BSUIS_A0203, BSUIS_A0209, BSUIS_B0901, BSUIS_B1009, BSUIS_A2022, BSUIS_B0785, MetaCyc_GJIC_2013_MONOMER, BSUIS_B1309, MetaCyc_GJIC_3312_MONOMER, BSUIS_B0918, MetaCyc_GJIC_2921_MONOMER, BSUIS_A0360, MetaCyc_GJIC_357_MONOMER, BSUIS_B0344, MetaCyc_GJIC_785_MONOMER, MetaCyc_GJIC_304_MONOMER, MetaCyc_GJIC_2953_MONOMER

Subsystem: beta-Alanine metabolism